One subsystem of AGORA 1.03 Actinomyces odontolyticus ATCC 17982, a genome-scale metabolic model of Actinomyces odontolyticus ATCC 17982: 31 reactions and 19 genes.

reaction | equation | compartment | EC | gene rule | PMID
glucosamine-1-phosphate N-acetyltransferase | Acetyl-CoA + D-Glucosamine 1-phosphate => N-Acetyl-D-glucosamine 1-phosphate + CoA + H+ | cytosol | 2.3.1.157, 2.3.1.4 | 411466.7.peg.1934 | -
glutamine synthetase (uaaAgld) | ATP + Ammonium + Undecaprenyl-diphospho-N-acetylmuramoyl-(N-acetylglucosamine)-L-alanyl-D-glutamyl-L-lysyl-D-alanyl-D-alanine => ADP + H+ + phosphate + Undecaprenyl-diphospho-N-acetylmuramoyl-(N-acetylglucosamine)-L-alanyl-D-glutaminyl-L-lysyl-D-alanyl-D-alanine | cytosol | 6.3.1.2 | 411466.7.peg.1216 or 411466.7.peg.1282 or 411466.7.peg.135 | -
phosphoglucosamine mutase | D-Glucosamine 1-phosphate <=> D-Glucosamine 6-phosphate | cytosol | 5.4.2.10 | 411466.7.peg.278 | -
DTDP-4-Dehydrorhamnose 3, 5-Epimerase | dTDP-4-dehydro-6-deoxy-alpha-D-glucose(2-) => dTDP-4-dehydro-6-deoxy-L-mannose(2-) | cytosol | 5.1.3.13 | 411466.7.peg.101 | -
myristoyl-lipoteichoic acid synthesis (n=24), linked, N-acetylglucosamine substituted | Myristoyllipoteichoic acid (n=24), linked, unsubstituted + 24 UDP-N-acetyl-alpha-D-glucosamine(2-) <=> 24 H+ + Myristoyllipoteichoic acid (n=24), linked, N-acetyl-D-glucosamine + 24 UDP | cytosol | - | 411466.7.peg.1641 | -
palmitoyl-lipoteichoic acid synthesis (n=24), linked, N-acetylglucosamine substituted | Palmitoyllipoteichoic acid (n=24), linked, unsubstituted + 24 UDP-N-acetyl-alpha-D-glucosamine(2-) <=> 24 H+ + Palmitoyllipoteichoic acid (n=24), linked, N-acetyl-D-glucosamine + 24 UDP | cytosol | - | 411466.7.peg.1641 | -
stearoyl-lipoteichoic acid synthesis (n=24), linked, N-acetylglucosamine substituted | Stearoyllipoteichoic acid (n=24), linked, unsubstituted + 24 UDP-N-acetyl-alpha-D-glucosamine(2-) <=> 24 H+ + Stearoyllipoteichoic acid (n=24), linked, N-acetyl-D-glucosamine + 24 UDP | cytosol | - | 411466.7.peg.1641 | -
anteisopentadecanoyl-lipoteichoic acid synthesis (n=24), linked, N-acetylglucosamine substituted | Anteisopentadecanoyllipoteichoic acid (n=24), linked, unsubstituted + 24 UDP-N-acetyl-alpha-D-glucosamine(2-) <=> Anteisopentadecanoyllipoteichoic acid (n=24), linked, N-acetyl-D-glucosamine + 24 H+ + 24 UDP | cytosol | - | 411466.7.peg.1641 | -
anteisoheptadecanoyl-lipoteichoic acid synthesis (n=24), linked, N-acetylglucosamine substituted | Anteisoheptadecanoyllipoteichoic acid (n=24), linked, unsubstituted + 24 UDP-N-acetyl-alpha-D-glucosamine(2-) <=> Anteisoheptadecanoyllipoteichoic acid (n=24), linked, N-acetyl-D-glucosamine + 24 H+ + 24 UDP | cytosol | - | 411466.7.peg.1641 | -
isotetradecanoyl-lipoteichoic acid synthesis (n=24), linked, N-acetylglucosamine substituted | Isotetradecanoyllipoteichoic acid (n=24), linked, unsubstituted + 24 UDP-N-acetyl-alpha-D-glucosamine(2-) <=> 24 H+ + Isotetradecanoyllipoteichoic acid (n=24), linked, N-acetyl-D-glucosamine + 24 UDP | cytosol | - | 411466.7.peg.1641 | -
isopentadecanoyl-lipoteichoic acid synthesis (n=24), linked, N-acetylglucosamine substituted | Isopentadecanoyllipoteichoic acid (n=24), linked, unsubstituted + 24 UDP-N-acetyl-alpha-D-glucosamine(2-) <=> 24 H+ + Isopentadecanoyllipoteichoic acid (n=24), linked, N-acetyl-D-glucosamine + 24 UDP | cytosol | - | 411466.7.peg.1641 | -
isohexadecanoyl-lipoteichoic acid synthesis (n=24), linked, N-acetylglucosamine substituted | Isohexadecanoyllipoteichoic acid (n=24), linked, unsubstituted + 24 UDP-N-acetyl-alpha-D-glucosamine(2-) <=> 24 H+ + Isohexadecanoyllipoteichoic acid (n=24), linked, N-acetyl-D-glucosamine + 24 UDP | cytosol | - | 411466.7.peg.1641 | -
isoheptadecanoyl-lipoteichoic acid synthesis (n=24), linked, N-acetylglucosamine substituted | Isoheptadecanoyllipoteichoic acid (n=24), linked, unsubstituted + 24 UDP-N-acetyl-alpha-D-glucosamine(2-) <=> 24 H+ + Isoheptadecanoyllipoteichoic acid (n=24), linked, N-acetyl-D-glucosamine + 24 UDP | cytosol | - | 411466.7.peg.1641 | -
Teichoic acid D-alanine substituted export | Peptidoglycan polymer (n-1 subunits) + Prenol-45n teichoic acid-alanine substituted <=> glycerol teichoic acid (n=45), linked, D-ala substituted + Undecaprenyl phosphate | cytosol | - | 411466.7.peg.1871 | -
UDP-N-acetylglucosamine:undecaprenylphosphate N-acetylglucosamine -1-phosphate transferase | UDP-N-acetyl-alpha-D-glucosamine(2-) + Undecaprenyl phosphate => UMP + Undecaprenyl diphospho N-acetyl-glucosamine | cytosol | - | 411466.7.peg.1641 | -
phospho-N-acetylmuramoyl-pentapeptide-transferase (gamma-glutamate) | UDP-N-acetylmuramoyl-L-alanyl-gamma-D-glutamyl-L-lysyl-D-alanyl-D-alanine + Undecaprenyl phosphate => Undecaprenyl-diphospho-N-acetylmuramoyl-L-alanyl-gamma-D-glutamyl-L-lysyl-D-alanyl-D-alanine + UMP | cytosol | 2.7.8.13 | 411466.7.peg.1423 | -
UDP-N-acetylglucosamine-N-acetylmuramyl-(pentapeptide)pyrophosphoryl-undecaprenol N-acetylglucosamine transferase | Undecaprenyl-diphospho-N-acetylmuramoyl-L-alanyl-gamma-D-glutamyl-L-lysyl-D-alanyl-D-alanine + UDP-N-acetyl-alpha-D-glucosamine(2-) => H+ + Undecaprenyl-diphospho-N-acetylmuramoyl-(N-acetylglucosamine)-L-alanyl-gamma-D-glutamyl-L-lysyl-D-alanyl-D-alanine + UDP | cytosol | 2.4.1.227 | 411466.7.peg.1420 | -
glutamine synthetase (uaaGgla) | ATP + Ammonium + Undecaprenyl-diphospho-N-acetylmuramoyl-(N-acetylglucosamine)-L-alanyl-gamma-D-glutamyl-L-lysyl-D-alanyl-D-alanine => ADP + H+ + phosphate + Undecaprenyl-diphospho-N-acetylmuramoyl-(N-acetylglucosamine)-L-alanyl-D-isoglutaminyl-L-lysyl-D-alanyl-D-alanine | cytosol | 6.3.1.2, 6.3.5.- | 411466.7.peg.1216 or 411466.7.peg.1282 or 411466.7.peg.135 | -
phospho-N-acetylmuramoyl-pentapeptide-transferase (meso-2,6-diaminopimelate) | Undecaprenyl phosphate + UDP-N-acetylmuramoyl-L-alanyl-D-glutamyl-meso-2,6-diaminopimeloyl-D-alanyl-D-alanine => Undecaprenyl-diphospho-N-acetylmuramoyl-L-alanyl-D-glutamyl-meso-2,6-diaminopimeloyl-D-alanyl-D-alanine + UMP | cytosol | 2.7.8.13 | 411466.7.peg.1423 | -
UDP-N-acetylglucosamine-N-acetylmuramyl-(pentapeptide)pyrophosphoryl-undecaprenol N-acetylglucosamine transferase | UDP-N-acetyl-alpha-D-glucosamine(2-) + Undecaprenyl-diphospho-N-acetylmuramoyl-L-alanyl-D-glutamyl-meso-2,6-diaminopimeloyl-D-alanyl-D-alanine => H+ + Undecaprenyl-diphospho-N-acetylmuramoyl-(N-acetylglucosamine)-L-ala-D-glu-meso-2,6-diaminopimeloyl-D-ala-D-ala + UDP | cytosol | 2.4.1.227 | 411466.7.peg.1420 | -
glutamine synthetase (uaagmda) | ATP + Ammonium + Undecaprenyl-diphospho-N-acetylmuramoyl-(N-acetylglucosamine)-L-ala-D-glu-meso-2,6-diaminopimeloyl-D-ala-D-ala => ADP + H+ + phosphate + Undecaprenyl-diphospho-N-acetylmuramoyl-(N-acetylglucosamine)-L-alanyl-D-glutaminyl-meso-2,6-diaminopimeloyl-D-alanyl-D-alanine | cytosol | 6.3.1.2 | 411466.7.peg.1216 or 411466.7.peg.1282 or 411466.7.peg.135 | -
Peptidoglycan subunit synthesis | Peptidoglycan polymer (n-1 subunits) + H+ + Undecaprenyl-diphospho-N-acetylmuramoyl-(N-acetylglucosamine)-L-ala-D-glu-meso-2,6-diaminopimeloyl-D-ala-D-ala => Peptidoglycan polymer (n subunits) + CO2 + Undecaprenyl diphosphate | cytosol | - | 411466.7.peg.533 or 411466.7.peg.668 | -
undecaprenyl-diphosphatase | H2O + Undecaprenyl diphosphate => H+ + phosphate + Undecaprenyl phosphate | cytosol | - | - | -
Teichoic acid glucose substituted export | Peptidoglycan polymer (n-1 subunits) + Prenol-45n teichoic acid-glucose substituted <=> glycerol teichoic acid (n=45), linked, glucose substituted + Undecaprenyl phosphate | cytosol | - | 411466.7.peg.1871 | -
Teichoic acid unsubstituted export | Peptidoglycan polymer (n-1 subunits) + Prenol-45n teichoic acid <=> glycerol teichoic acid (n=45), linked, unsubstituted + Undecaprenyl phosphate | cytosol | - | 411466.7.peg.1871 | -
UDP-N-acetylenolpyruvoylglucosamine reductase | H+ + NADPH + UDP-N-acetyl-3-O-(1-carboxyvinyl)-D-glucosamine => NADP+ + UDP-N-acetylmuramate | cytosol | 1.3.1.98 | 411466.7.peg.1059 and 411466.7.peg.1062 | -
UDP-N-acetylmuramoyl-L-alanine synthetase | L-alanine + ATP + UDP-N-acetylmuramate => ADP + H+ + phosphate + UDP-N-acetylmuramoyl-L-alanine | cytosol | 6.3.2.8 | 411466.7.peg.1419 | -
UDP-N-acetylmuramoyl-L-alanyl-D-glutamate synthetase | ATP + D-Glutamate + UDP-N-acetylmuramoyl-L-alanine => ADP + H+ + phosphate + UDP-N-acetylmuramoyl-L-alanyl-D-glutamate | cytosol | 6.3.2.9 | 411466.7.peg.1422 | -
UDP-N-acetylmuramoyl-L-alanyl-D-glutamyl-meso-2,6-diaminopimelate synthetase | meso-2,6-Diaminoheptanedioate + ATP + UDP-N-acetylmuramoyl-L-alanyl-D-glutamate => ADP + H+ + phosphate + UDP-N-acetylmuramoyl-L-alanyl-D-gamma-glutamyl-meso-2,6-diaminopimelate | cytosol | 6.3.2.13 | 411466.7.peg.1191 | -
UDP-N-acetylmuramoyl-L-alanyl-D-glutamyl-meso-2,6-diaminopimeloyl-D-alanyl-D-alanine synthetase | D-Alanyl-D-alanine + ATP + UDP-N-acetylmuramoyl-L-alanyl-D-gamma-glutamyl-meso-2,6-diaminopimelate => ADP + H+ + phosphate + UDP-N-acetylmuramoyl-L-alanyl-D-glutamyl-meso-2,6-diaminopimeloyl-D-alanyl-D-alanine | cytosol | 6.3.2.10 | 411466.7.peg.1424 | -
URFGTT | 2-Octaprenyl-6-methoxy-1,4-benzoquinone + S-Adenosyl-L-methionine => 2-Octaprenyl-3-methyl-6-methoxy-1,4-benzoquinone + S-Adenosyl-L-homocysteine + H+ | cytosol | 2.1.1.163, 2.1.1.201 | 411466.7.peg.1009 | -

Genes: 411466.7.peg.1641, 411466.7.peg.1934, 411466.7.peg.1216, 411466.7.peg.1282, 411466.7.peg.135, 411466.7.peg.1423, 411466.7.peg.533, 411466.7.peg.668, 411466.7.peg.278, 411466.7.peg.101, 411466.7.peg.1871, 411466.7.peg.1191, 411466.7.peg.1420, 411466.7.peg.1422, 411466.7.peg.1419, 411466.7.peg.1059, 411466.7.peg.1062, 411466.7.peg.1424, 411466.7.peg.1009

Subsystem: Cell wall biosynthesis